# Spermidine Biosynthesis I (SMP0484812)

Organism: Bacteroides coprocola
Category: Metabolite Pathway / Metabolic
Propagated by homology from SMP0002054

## Description
Spermidine is formed from decarboxy-SAM and putrescine by catalyzing spermidine synthase (also knowns as polyamine aminopropyltransferase). The source of putrescine is transported from outside of cell by putrescine/spermidine ABC transporter. Decarboxy-SAM comes from S-Adenosylmethionine with catalyzation of adenosylmethionine decarboxylase and cofactors: pyruvic acid and magnesium. The other product of the aminopropyltransferase reaction is S-methyl-5'-thioadenosine (MTA), which can be recycled back to L-methionine in many organisms, but not in E. coli. Inhibition of E. coli adenosylmethionine decarboxylase by spermidine appears to be the most significant regulator of polyamine biosynthesis, probably limiting it when the intracellular spermidine concentration becomes excessive. In E. coli most intracellular spermidine is bound to nucleic acids and phospholipids. (EcoCyc)